One subsystem of W295_S160.asm1 (Gibbons-Lab/2023_cdiff_venturelli), a genome-scale metabolic model of an organism or community that the file does not name: 86 reactions and 73 genes.
The model file names no subsystems; reactions are grouped by the subsystem or pathway that their identifiers have in BiGG, VMH, KEGG or MetaCyc, so a group may be only a fragment of its pathway.

1. 4-amino-4-deoxychorismate synthase, EC 2.6.1.85
   Chorismate + L-Glutamine => 4-amino-4-deoxychorismate + L-Glutamate  (cytosol)
   Genes: W295_S160_k141_98_57 and W295_S160_k141_98_58
   Rhea 11672, 11673; KEGG R01716; MetaNetX MNXR95440

2. 4-aminobenzoate synthase, EC 4.1.3.38
   4-amino-4-deoxychorismate => 4-Aminobenzoate + H+ + Pyruvate  (cytosol)
   Genes: W295_S160_k141_52_131 or W295_S160_k141_98_56
   Rhea 16201, 16202; KEGG R05553; MetaNetX MNXR95436

3. Dihydropteroate synthase, EC 2.5.1.15
   4-Aminobenzoate + 6-hydroxymethyl-dihydropterin pyrophosphate => Dihydropteroate + Diphosphate  (cytosol)
   Genes: W295_S160_k141_98_53
   Rhea 19949, 19950; KEGG R03067; MetaNetX MNXR140085

4. Dihydrofolate synthase, EC 6.3.2.12, 6.3.2.17
   ATP + Dihydropteroate + L-Glutamate => ADP + 7,8-Dihydrofolate + H+ + Phosphate  (cytosol)
   Genes: W295_S160_k141_102_80
   Rhea 23584, 23585; KEGG R02237; MetaNetX MNXR140043

5. Dihydrofolate reductase, EC 1.5.1.3
   7,8-Dihydrofolate + H+ + NADPH <=> NADP+ + 5,6,7,8-Tetrahydrofolate  (cytosol)
   Genes: W295_S160_k141_8_146
   Rhea 15009, 15010; KEGG R00939; MetaNetX MNXR97401

6. 1-deoxy-D-xylulose 5-phosphate synthase, EC 2.2.1.7
   Glyceraldehyde 3-phosphate + H+ + Pyruvate => CO2 + 1-deoxy-D-xylulose 5-phosphate  (cytosol)
   Genes: W295_S160_k141_52_112
   Rhea 12605, 12606; KEGG R05636; MetaNetX MNXR97831

7. 1-deoxy-D-xylulose reductoisomerase, EC 1.1.1.267
   1-deoxy-D-xylulose 5-phosphate + H+ + NADPH => 2-C-methyl-D-erythritol 4-phosphate + NADP+  (cytosol)
   Genes: W295_S160_k141_120_53
   Rhea 13717, 13718; KEGG R05688; MetaNetX MNXR97830

8. 2-C-methyl-D-erythritol 4-phosphate cytidylyltransferase, EC 2.7.7.60
   2-C-methyl-D-erythritol 4-phosphate + CTP + H+ => 4-(cytidine 5'-diphospho)-2-C-methyl-D-erythritol + Diphosphate  (cytosol)
   Genes: W295_S160_k141_131_17
   Rhea 13429, 13430; KEGG R05633; MetaNetX MNXR96807

9. 4-(cytidine 5'-diphospho)-2-C-methyl-D-erythritol kinase, EC 2.7.1.148
   4-(cytidine 5'-diphospho)-2-C-methyl-D-erythritol + ATP => 2-phospho-4-(cytidine 5'-diphospho)-2-C-methyl-D-erythritol + ADP + H+  (cytosol)
   Genes: W295_S160_k141_55_16
   Rhea 18437, 18438; KEGG R05634; MetaNetX MNXR96558

10. 2-C-methyl-D-erythritol 2,4-cyclodiphosphate synthase, EC 4.6.1.12
   2-phospho-4-(cytidine 5'-diphospho)-2-C-methyl-D-erythritol => 2-C-methyl-D-erythritol 2,4-cyclodiphosphate + CMP  (cytosol)
   Genes: W295_S160_k141_131_18
   Rhea 23864, 23865; KEGG R05637; MetaNetX MNXR101424

11. Thiazole phosphate synthesis
   ATP + L-Cysteine + 1-deoxy-D-xylulose 5-phosphate + L-Tyrosine => 4-Hydroxy-benzyl alcohol + 4-Methyl-5-(2-phosphoethyl)-thiazole + L-Alanine + AMP + CO2 + H2O + H+ + Diphosphate  (cytosol)
   MetaNetX MNXR104858

12. Thiamine-phosphate diphosphorylase, EC 2.5.1.3
   2-Methyl-4-amino-5-hydroxymethylpyrimidine diphosphate + 4-Methyl-5-(2-phosphoethyl)-thiazole + H+ => Diphosphate + Thiamin monophosphate  (cytosol)
   Genes: W295_S160_k141_124_35 or W295_S160_k141_137_13
   Rhea 22328, 22329; KEGG R03223; MetaNetX MNXR104908

13. Thiamine-phosphate kinase, EC 2.7.4.16
   ATP + Thiamin monophosphate => ADP + Thiamine diphosphate  (cytosol)
   Rhea 15913, 15914; KEGG R00617; MetaNetX MNXR104907

14. Adenosyl cobinamide kinase, EC 2.7.1.156
   Adenosyl cobinamide + ATP => Adenosyl cobinamide phosphate + ADP + H+  (cytosol)
   Genes: W295_S160_k141_90_21
   KEGG R05221; MetaNetX MNXR95465

15. S-adenosylmethione:2-demethylmenaquinone methyltransferase
   2-Demethylmenaquinone 8 + S-Adenosyl-L-methionine => S-Adenosyl-L-homocysteine + H+ + Menaquinone 8  (cytosol)
   MetaNetX MNXR95823

16. L-aspartate oxidase, EC 1.5.99
   L-Aspartate + Fumarate => H+ + Iminoaspartate + Succinate  (cytosol)
   Genes: W295_S160_k141_8_361
   Rhea 30043, 30044; MetaNetX MNXR96093

17. Quinolinate synthase, EC 2.5.1.72
   Dihydroxyacetone phosphate + Iminoaspartate => 2 H2O + Phosphate + Quinolinate  (cytosol)
   Genes: W295_S160_k141_8_360
   Rhea 25888, 25889; KEGG R04292; MetaNetX MNXR103400

18. Nicotinate-nucleotide diphosphorylase (carboxylating), EC 2.4.2.19
   2 H+ + 5-Phospho-alpha-D-ribose 1-diphosphate + Quinolinate => CO2 + Nicotinate D-ribonucleotide + Diphosphate  (cytosol)
   Genes: W295_S160_k141_8_362
   Rhea 12733, 12734; KEGG R03348; MetaNetX MNXR101980

19. 3,4-Dihydroxy-2-butanone-4-phosphate synthase, EC 4.1.99.12
   D-Ribulose 5-phosphate => 3,4-dihydroxy-2-butanone 4-phosphate + Formate  (cytosol)
   Genes: W295_S160_k141_137_22
   KEGG R07281; MetaNetX MNXR97178

20. Riboflavin synthase, EC 2.5.1.78, 2.5.1.9
   4-(1-D-Ribitylamino)-5-aminouracil + 3,4-dihydroxy-2-butanone 4-phosphate => 6,7-Dimethyl-8-(1-D-ribityl)lumazine + 2 H2O + Phosphate  (cytosol)
   Genes: W295_S160_k141_137_23
   KEGG R04457; MetaNetX MNXR97501

21. Riboflavin synthase, EC 2.5.1.9
   2 6,7-Dimethyl-8-(1-D-ribityl)lumazine => 4-(1-D-Ribitylamino)-5-aminouracil + Riboflavin C17H20N4O6  (cytosol)
   Genes: W295_S160_k141_137_21 and W295_S160_k141_137_23
   Rhea 20772, 20773; KEGG R00066; MetaNetX MNXR103430

22. Riboflavin kinase, EC 2.7.1.26
   ATP + Riboflavin C17H20N4O6 => ADP + FMN C17H19N4O9P + H+  (cytosol)
   Genes: W295_S160_k141_98_192
   Rhea 14357, 14358; KEGG R00549; MetaNetX MNXR103429

23. FMN adenylyltransferase, EC 2.7.7.2
   ATP + FMN C17H19N4O9P + H+ => FAD + Diphosphate  (cytosol)
   Rhea 17237, 17238; KEGG R00161; MetaNetX MNXR95501

24. FMN reductase, EC 1.5.1.-, 1.5.1.36, 1.5.1.39, 1.5.1.41, 1.5.1.42
   FMN C17H19N4O9P + H+ + NADH => Reduced FMN + NAD+  (cytosol)
   Genes: W295_S160_k141_120_3
   Rhea 21620, 21621; KEGG R05705; MetaNetX MNXR99607

25. FMN reductase, EC 1.5.1.-, 1.5.1.38, 1.5.1.39
   FMN C17H19N4O9P + H+ + NADPH => Reduced FMN + NADP+  (cytosol)
   Genes: W295_S160_k141_102_7 or W295_S160_k141_120_3 or W295_S160_k141_137_46 or W295_S160_k141_89_95
   Rhea 21624, 21625; KEGG R05706; MetaNetX MNXR99597

26. 1-hydroxy-2-methyl-2-(E)-butenyl 4-diphosphate reductase (dmpp), EC 1.17.1.2
   1-hydroxy-2-methyl-2-(E)-butenyl 4-diphosphate + H+ + NADH => Dimethylallyl diphosphate + H2O + NAD+  (cytosol)
   Genes: W295_S160_k141_126_49 or W295_S160_k141_89_107
   MetaNetX MNXR97524

27. Dimethylallyltranstransferase, EC 2.5.1.1
   Dimethylallyl diphosphate + Isopentenyl diphosphate => Geranyl diphosphate + Diphosphate  (cytosol)
   Genes: W295_S160_k141_52_110
   Rhea 22408, 22409; KEGG R01658; MetaNetX MNXR97512

28. Geranyltranstransferase, EC 2.5.1.10
   Geranyl diphosphate + Isopentenyl diphosphate => Farnesyl diphosphate + Diphosphate  (cytosol)
   Genes: W295_S160_k141_52_110
   Rhea 19361, 19362; KEGG R02003; MetaNetX MNXR99634

29. Undecaprenyl diphosphate synthase, EC 2.5.1.31
   Farnesyl diphosphate + 8 Isopentenyl diphosphate + H+ => 8 Diphosphate + Undecaprenyl diphosphate  (cytosol)
   MetaNetX MNXR105043

30. Isopentenyl-diphosphate D-isomerase, EC 5.3.3.2
   Isopentenyl diphosphate <=> Dimethylallyl diphosphate  (cytosol)
   Genes: W295_S160_k141_8_355
   Rhea 23284, 23285; KEGG R01123; MetaNetX MNXR100796

31. GDP diphosphokinase, EC 2.7.6.5
   ATP + GDP => AMP + H+ + Guanosine 3',5'-bis(diphosphate)  (cytosol)
   Genes: W295_S160_k141_125_27 or W295_S160_k141_151_41
   Rhea 28098, 28099; MetaNetX MNXR100088

32. Guanosine-3',5'-bis(diphosphate) 3'-diphosphatase, EC 3.1.7.2
   H2O + Guanosine 3',5'-bis(diphosphate) => GDP + Diphosphate  (cytosol)
   Genes: W295_S160_k141_125_27 or W295_S160_k141_151_41
   Rhea 14253, 14254; KEGG R00336; MetaNetX MNXR103109

33. Glutathione hydralase (periplasmic), EC 3.4.19.13
   Reduced glutathione + H2O => Cys Gly + L-Glutamate  (periplasm)
   Rhea 28807, 28808; KEGG R00494; MetaNetX MNXR100136

34. GTP cyclohydrolase I, EC 3.5.4.16
   GTP + H2O => 2-Amino-4-hydroxy-6-(erythro-1,2,3-trihydroxypropyl)dihydropteridine triphosphate + Formate + H+  (cytosol)
   Genes: W295_S160_k141_98_54
   Rhea 17473, 17474; KEGG R00424; MetaNetX MNXR100453

35. Dihydroneopterin triphosphate pyrophosphatase, EC 3.6.1.67
   2-Amino-4-hydroxy-6-(erythro-1,2,3-trihydroxypropyl)dihydropteridine triphosphate + H2O => Dihydroneopterin monophosphate + H+ + Diphosphate  (cytosol)
   Genes: W295_S160_k141_137_19
   Rhea 25302, 25303; KEGG R04638; MetaNetX MNXR97680

36. Dihydroneopterin monophosphate dephosphorylase, EC 3.6.1.-
   Dihydroneopterin monophosphate + H2O => Dihydroneopterin + Phosphate  (cytosol)
   Genes: W295_S160_k141_137_19
   Rhea 25306, 25307; KEGG R04621; MetaNetX MNXR126238

37. Dihydroneopterin aldolase reversible, EC 4.1.2.25
   Dihydroneopterin <=> 6-hydroxymethyl dihydropterin + Glycolaldehyde  (cytosol)
   Genes: W295_S160_k141_98_52
   Rhea 10540, 10541; KEGG R03504; MetaNetX MNXR125603

38. 6-hydroxymethyl-dihydropterin pyrophosphokinase, EC 2.7.6.3
   6-hydroxymethyl dihydropterin + ATP => 6-hydroxymethyl-dihydropterin pyrophosphate + AMP + H+  (cytosol)
   Genes: W295_S160_k141_98_51
   Rhea 11412, 11413; KEGG R03503; MetaNetX MNXR100694

39. GTP cyclohydrolase II (25drapp), EC 3.5.4.25
   GTP + 3 H2O => 2,5-Diamino-6-(ribosylamino)-4-(3H)-pyrimidinone 5'-phosphate + Formate + 2 H+ + Diphosphate  (cytosol)
   Genes: W295_S160_k141_137_22
   Rhea 23704, 23705; KEGG R00425; MetaNetX MNXR100455

40. Diaminohydroxyphosphoribosylaminopryrimidine deaminase (25drapp), EC 3.5.4.26
   2,5-Diamino-6-(ribosylamino)-4-(3H)-pyrimidinone 5'-phosphate + H2O + H+ => 5-Amino-6-(5'-phosphoribosylamino)uracil + Ammonium  (cytosol)
   Genes: W295_S160_k141_137_20
   Rhea 21868, 21869; KEGG R03459; MetaNetX MNXR97435

41. 5-amino-6-(5-phosphoribosylamino)uracil reductase, EC 1.1.1.193
   5-Amino-6-(5'-phosphoribosylamino)uracil + H+ + NADPH => 5-Amino-6-(5'-phosphoribitylamino)uracil + NADP+  (cytosol)
   Genes: W295_S160_k141_137_20
   Rhea 17845, 17846; KEGG R03458; MetaNetX MNXR95898

42. Pyrimidine phosphatase, EC 3.1.3.-, 3.1.3.104
   5-Amino-6-(5'-phosphoribitylamino)uracil + H2O => 4-(1-D-Ribitylamino)-5-aminouracil + Phosphate  (cytosol)
   Genes: W295_S160_k141_151_23
   Rhea 25197, 25198; KEGG R07280; MetaNetX MNXR96145

43. Hydroxyethylthiazole kinase, EC 2.7.1.50
   4-Methyl-5-(2-hydroxyethyl)-thiazole + ATP => 4-Methyl-5-(2-phosphoethyl)-thiazole + ADP + H+  (cytosol)
   Genes: W295_S160_k141_120_79 or W295_S160_k141_124_36
   Rhea 24212, 24213; KEGG R04448; MetaNetX MNXR100611

44. Hydroxymethylpyrimidine kinase (ATP), EC 2.7.1.49
   4-Amino-5-hydroxymethyl-2-methylpyrimidine + ATP => 4-Amino-2-methyl-5-phosphomethylpyrimidine + ADP + H+  (cytosol)
   MetaNetX MNXR143164

45. Phosphomethylpyrimidine kinase, EC 2.7.4.7
   4-Amino-2-methyl-5-phosphomethylpyrimidine + ATP => 2-Methyl-4-amino-5-hydroxymethylpyrimidine diphosphate + ADP  (cytosol)
   Genes: W295_S160_k141_124_37 or W295_S160_k141_34_62 or W295_S160_k141_98_157
   MetaNetX MNXR143305

46. Isochorismate synthase, EC 5.4.4.2
   Chorismate <=> Isochorismate  (cytosol)
   Rhea 18985, 18986; KEGG R01717; MetaNetX MNXR100784

47. Isochorismatase, EC 3.3.2.1
   H2O + Isochorismate => 2,3-Dihydro-2,3-dihydroxybenzoate + Pyruvate  (cytosol)
   Genes: W295_S160_k141_122_15 or W295_S160_k141_98_104
   Rhea 11112, 11113; KEGG R03037; MetaNetX MNXR100785

48. 2,3-dihydro-2,3-dihydroxybenzoate dehydrogenase, EC 1.3.1.28
   2,3-Dihydro-2,3-dihydroxybenzoate + NAD+ <=> 2,3-Dihydroxybenzoate + H+ + NADH  (cytosol)
   Genes: W295_S160_k141_52_87
   Rhea 23824, 23825; KEGG R01505; MetaNetX MNXR97368

49. 1-hydroxy-2-methyl-2-(E)-butenyl 4-diphosphate reductase (ipdp), EC 1.17.1.2
   1-hydroxy-2-methyl-2-(E)-butenyl 4-diphosphate + H+ + NADH => H2O + Isopentenyl diphosphate + NAD+  (cytosol)
   Genes: W295_S160_k141_126_49 or W295_S160_k141_89_107
   MetaNetX MNXR100874

50. Lipoyl-adenylate protein ligase
   Lipoyl-AMP => AMP + Lipoate (protein bound)  (cytosol)
   Genes: W295_S160_k141_137_67
   MetaNetX MNXR101080

51. L threonine kinase, EC 2.7.1.177
   ATP + L-Threonine => ADP + H+ + L-Threonine O-3-phosphate  (cytosol)
   Genes: W295_S160_k141_8_145 or W295_S160_k141_90_14
   Rhea 33707, 33708; KEGG R06531; MetaNetX MNXR101251

52. 3-methyl-2-oxobutanoate hydroxymethyltransferase, EC 2.1.2.11
   3-Methyl-2-oxobutanoate + H2O + 5,10-Methylenetetrahydrofolate => 2-Dehydropantoate + 5,6,7,8-Tetrahydrofolate  (cytosol)
   Genes: W295_S160_k141_34_15
   Rhea 11824, 11825; KEGG R01226; MetaNetX MNXR101702

53. 2-dehydropantoate 2-reductase, EC 1.1.1.169
   2-Dehydropantoate + H+ + NADPH => NADP+ + (R)-Pantoate  (cytosol)
   Genes: W295_S160_k141_15_33 or W295_S160_k141_34_16
   Rhea 16233, 16234; KEGG R02472; MetaNetX MNXR97779

54. Pantothenate synthase, EC 6.3.2.1
   Beta-Alanine + ATP + (R)-Pantoate => AMP + H+ + (R)-Pantothenate + Diphosphate  (cytosol)
   Genes: W295_S160_k141_34_14
   Rhea 10912, 10913; KEGG R02473; MetaNetX MNXR102345

55. Pantothenate kinase, EC 2.7.1.33
   ATP + (R)-Pantothenate => D-4'-Phosphopantothenate + ADP + H+  (cytosol)
   Genes: W295_S160_k141_55_5
   Rhea 16373, 16374; KEGG R03018; MetaNetX MNXR103050

56. Phosphopantothenate-cysteine ligase, EC 6.3.2.5
   D-4'-Phosphopantothenate + CTP + L-Cysteine => N-((R)-4-Phosphopantothenoyl)-L-cysteine + CMP + H+ + Diphosphate  (cytosol)
   Genes: W295_S160_k141_8_136
   Rhea 19397, 19398; KEGG R04231; MetaNetX MNXR103119

57. Phosphopantothenoylcysteine decarboxylase, EC 4.1.1.36
   N-((R)-4-Phosphopantothenoyl)-L-cysteine + H+ => CO2 + Pantetheine 4'-phosphate  (cytosol)
   Genes: W295_S160_k141_8_136
   Rhea 16793, 16794; KEGG R03269; MetaNetX MNXR103098

58. Pantetheine-phosphate adenylyltransferase, EC 2.7.7.3
   ATP + H+ + Pantetheine 4'-phosphate => Dephospho-CoA + Diphosphate  (cytosol)
   Genes: W295_S160_k141_8_167
   Rhea 19801, 19802; KEGG R03035; MetaNetX MNXR95892

59. Dephospho-CoA kinase, EC 2.7.1.24
   ATP + Dephospho-CoA => ADP + CoA + H+  (cytosol)
   Genes: W295_S160_k141_52_33
   Rhea 18245, 18246; KEGG R00130; MetaNetX MNXR97762

60. NAD diphosphatase, EC 3.6.1.22, 3.6.1.9
   H2O + NAD+ => AMP + 2 H+ + NMN  (cytosol)
   Genes: W295_S160_k141_102_201
   Rhea 11800, 11801; KEGG R00103; MetaNetX MNXR101861

61. Nicotinamide-nucleotide adenylyltransferase, EC 2.7.7.1, 2.7.7.18
   ATP + H+ + NMN => NAD+ + Diphosphate  (cytosol)
   Genes: W295_S160_k141_8_199
   Rhea 21360, 21361; KEGG R00137; MetaNetX MNXR95841

62. Nicotinamide-nucleotide amidase, EC 3.5.1.42
   H2O + NMN => Ammonium + Nicotinate D-ribonucleotide  (cytosol)
   Genes: W295_S160_k141_98_95
   Rhea 12400, 12401; KEGG R02322; MetaNetX MNXR101969

63. NAD kinase, EC 2.7.1.23
   ATP + NAD+ => ADP + H+ + NADP+  (cytosol)
   Genes: W295_S160_k141_139_34
   Rhea 18629, 18630; KEGG R00104; MetaNetX MNXR101882

64. NAD synthase (nh3), EC 6.3.1.5, 6.3.5.1
   ATP + Deamino-NAD+ + Ammonium => AMP + H+ + NAD+ + Diphosphate  (cytosol)
   Genes: W295_S160_k141_8_608
   Rhea 21188, 21189; KEGG R00189; MetaNetX MNXR101897

65. Nicotinamidase, EC 3.5.1.19
   H2O + Nicotinamide => Nicotinate + Ammonium  (cytosol)
   Genes: W295_S160_k141_102_166
   Rhea 14545, 14546; KEGG R01268; MetaNetX MNXR101977

66. Nicotinic acid mononucleotide pyrophosphorylase, EC 6.3.4.21
   ATP + H2O + Nicotinate + 5-Phospho-alpha-D-ribose 1-diphosphate => ADP + Nicotinate D-ribonucleotide + Phosphate + Diphosphate  (cytosol)
   Genes: W295_S160_k141_90_129
   Rhea 36163, 36164; KEGG R01724; MetaNetX MNXR101909

67. PDBL_4
   Dihydroxyacetone phosphate + L-Glutamine + Alpha-D-Ribose 5-phosphate => L-Glutamate + 3 H2O + H+ + Phosphate + Pyridoxal 5'-phosphate  (cytosol)

68. Pyridoxal 5-phosphate phosphatase, EC 3.1.3.74
   H2O + Pyridoxal 5'-phosphate => Phosphate + Pyridoxal  (cytosol)
   Genes: W295_S160_k141_8_224
   Rhea 20533, 20534; KEGG R00173; MetaNetX MNXR103368

69. Porphobilinogen synthase, EC 4.2.1.24
   2 5-Amino-4-oxopentanoate => 2 H2O + H+ + Porphobilinogen  (cytosol)
   Rhea 24064, 24065; KEGG R00036; MetaNetX MNXR103095

70. Hydroxymethylbilane synthase, EC 2.5.1.61, 4.3.1.8
   H2O + 4 Porphobilinogen => Hydroxymethylbilane + 4 Ammonium  (cytosol)
   Rhea 13185, 13186; KEGG R00084; MetaNetX MNXR100658

71. Uroporphyrinogen-III synthase, EC 4.2.1.75
   Hydroxymethylbilane => H2O + Uroporphyrinogen III  (cytosol)
   Genes: W295_S160_k141_90_3
   Rhea 18965, 18966; KEGG R03165; MetaNetX MNXR105139

72. Uroporphyrinogen methyltransferase, EC 2.1.1.107
   2 S-Adenosyl-L-methionine + Uroporphyrinogen III => 2 S-Adenosyl-L-homocysteine + Dihydrosirohydrochlorin + H+  (cytosol)
   Genes: W295_S160_k141_90_3
   Rhea 32459, 32460; KEGG R03194; MetaNetX MNXR105137

73. Sirohydrochlorin dehydrogenase (NAD), EC 1.3.1.76
   Dihydrosirohydrochlorin + NAD+ => H+ + NADH + Sirohydrochlorin  (cytosol)
   Genes: W295_S160_k141_90_1
   Rhea 15613, 15614; KEGG R03947; MetaNetX MNXR104373

74. Sirohydrochlorin ferrochelatase, EC 4.99.1.4
   Fe2+ + Sirohydrochlorin => 3 H+ + Siroheme  (cytosol)
   Rhea 24360, 24361; KEGG R02864; MetaNetX MNXR104375

75. Uroporphyrinogen decarboxylase (uroporphyrinogen III), EC 4.1.1.37
   4 H+ + Uroporphyrinogen III => 4 CO2 + Coproporphyrinogen III  (cytosol)
   Genes: W295_S160_k141_89_17
   Rhea 19865, 19866; KEGG R03197; MetaNetX MNXR105140

76. Oxygen Independent coproporphyrinogen-III oxidase, EC 1.3.98.3, 1.3.99.22
   2 S-Adenosyl-L-methionine + Coproporphyrinogen III => 2 CO2 + 2 5'-Deoxyadenosine + 2 L-Methionine + Protoporphyrinogen IX  (cytosol)
   Genes: W295_S160_k141_151_44 or W295_S160_k141_8_260
   Rhea 15425, 15426; KEGG R06895; MetaNetX MNXR96881

77. 5'-deoxyadenosine nuclosidase
   5'-Deoxyadenosine + H2O => 5'-deoxyribose + Adenine  (cytosol)
   Rhea 29859, 29860; MetaNetX MNXR95069

78. Protoporphyrinogen oxidase (aerobic), EC 1.3.3.4
   1.5 O2 + Protoporphyrinogen IX => 3 H2O + Protoporphyrin  (cytosol)
   Genes: W295_S160_k141_90_70
   MetaNetX MNXR103128

79. Ferrochelatase, EC 4.99.1.1
   Fe2+ + Protoporphyrin => 2 H+ + Protoheme  (cytosol)
   Rhea 22584, 22585; KEGG R00310; MetaNetX MNXR99471

80. Pyridoxamine kinase, EC 2.7.1.35
   ATP + Pyridoxamine => ADP + H+ + Pyridoxamine 5'-phosphate  (cytosol)
   Genes: W295_S160_k141_98_157
   Rhea 25104, 25105; KEGG R02493; MetaNetX MNXR103357

81. Pyridoxamine 5'-phosphate oxidase, EC 1.4.3.5
   H2O + O2 + Pyridoxamine 5'-phosphate => Hydrogen peroxide + Ammonium + Pyridoxal 5'-phosphate  (cytosol)
   Rhea 15817, 15818; KEGG R00277; MetaNetX MNXR103355

82. O-succinylbenzoate-CoA synthase, EC 4.2.1.113
   2-Succinyl-6-hydroxy-2,4-cyclohexadiene-1-carboxylate => H2O + O-Succinylbenzoate  (cytosol)
   Genes: W295_S160_k141_98_117
   Rhea 10196, 10197; KEGG R04031; MetaNetX MNXR108605

83. O-succinylbenzoate-CoA ligase, EC 6.2.1.26
   ATP + CoA + O-Succinylbenzoate => AMP + Diphosphate + O-Succinylbenzoyl-CoA  (cytosol)
   Rhea 17009, 17010; KEGG R04030; MetaNetX MNXR104612

84. Naphthoate synthase, EC 4.1.3.36
   O-Succinylbenzoyl-CoA => CoA + 1,4-Dihydroxy-2-naphthoate  (cytosol)
   Genes: W295_S160_k141_8_614
   Rhea 15525, 15526; KEGG R04150; MetaNetX MNXR102012

85. Pyridoxine 5-phosphate phosphatase, EC 3.1.3.74
   H2O + Pyridoxine 5'-phosphate => Phosphate + Pyridoxine  (cytosol)
   Genes: W295_S160_k141_8_224
   Rhea 25112, 25113; KEGG R01911; MetaNetX MNXR102440

86. Pyridoxine kinase, EC 2.7.1.35
   ATP + Pyridoxine => ADP + H+ + Pyridoxine 5'-phosphate  (cytosol)
   Genes: W295_S160_k141_98_157
   Rhea 25108, 25109; KEGG R01909; MetaNetX MNXR103362

Subsystem: Cofactor and Prosthetic Group Biosynthesis